Arnold2014_WT_cold_Loopless_Rmin (HAHerrmann/FluxSamplingCol0Fum2): Exchange and demand reactions
Organism: Arabidopsis thaliana
3 reactions.

Boundary reactions, cytosol, leaves the system: Malate; Fumarate.

Boundary reactions, chloroplast, leaves the system: Starch, X+1 glucose units.